# Phosphatidylethanolamine Biosynthesis PE(18:3(6Z,9Z,12Z)/18:3(9Z,12Z,15Z)) (SMP0087706, PW088725)

Organism: Rattus norvegicus
Category: Metabolite Pathway / Metabolic
Propagated by homology from PW016198

## Summary
Phosphatidylethanolamines (PE) are a class of phospholipids that incorporate a phosphoric acid headgroup into a diacylglycerol backbone. They are the second most abundant phospholipid in eukaryotic cell membranes, and contrary to phosphatidylcholine, it is concentrated with phosphatidylserine in the cell membrane's inner leaflet. In the visualization, all enzymes that are dark green in colour are membrane-localized. The first pathway synthesizes phosphatidylethanolamine from ethanolamine via the Kennedy pathway. First, the cytosol-localized enzyme choline/ethanolamine kinase catalyzes the conversion of choline into phosphocholine. Second, choline-phosphate cytidylyltransferase, localized to the endoplasmic reticulum membrane, catalyzes the conversion of phosphocholine to CDP-choline. Last, choline/ethanolaminephosphotransferase catalyzes phosphatidylcholine biosynthesis from CDP-choline. It requires either magnesium or manganese ions as cofactors. Phosphatidylethanolamine is also synthesized from phosphatidylserine at the mitochondrial inner membrane by phosphatidylserine decarboxylase. Phosphatidylserine, itself, is synthesized using a base-exchange reaction with phosphatidylcholine. This reaction is catalyzed by phosphatidylserine synthase which is located in the endoplasmic reticulum membrane.

## Proteins
Phosphatidylserine decarboxylase proenzyme, mitochondrial (Pisd, D3ZAW2); Phosphatidylserine synthase 1 (Ptdss1, Q5PQL5); Ethanolamine-phosphate cytidylyltransferase (Pcyt2, O88637); Choline kinase alpha (Chka, Q01134); Cholinephosphotransferase 1 (Chpt1, Q66H21)

## Metabolites
Adenosine diphosphate; Adenosine triphosphate; CDP-Ethanolamine; Carbon dioxide; Choline; Cytidine monophosphate; Cytidine triphosphate; DG(18:3(6Z,9Z,12Z)/18:3(9Z,12Z,15Z)/0:0); Ethanolamine; Hydrogen Ion; L-Serine; O-Phosphoethanolamine; PC(18:3(6Z,9Z,12Z)/18:3(9Z,12Z,15Z)); PE(18:3(6Z,9Z,12Z)/18:3(9Z,12Z,15Z)); PS(18:3(6Z,9Z,12Z)/18:3(9Z,12Z,15Z)); Pyrophosphate

## Steps
1. PC(18:3(6Z,9Z,12Z)/18:3(9Z,12Z,15Z)) + L-Serine => Choline + PS(18:3(6Z,9Z,12Z)/18:3(9Z,12Z,15Z)); catalyst: Phosphatidylserine synthase 1 (Ptdss1); EC 2.7.8.-
2. Transport: PS(18:3(6Z,9Z,12Z)/18:3(9Z,12Z,15Z)) [Endoplasmic Reticulum Membrane] => PS(18:3(6Z,9Z,12Z)/18:3(9Z,12Z,15Z)) [Mitochondrial Inner Membrane]
3. PS(18:3(6Z,9Z,12Z)/18:3(9Z,12Z,15Z)) => PE(18:3(6Z,9Z,12Z)/18:3(9Z,12Z,15Z)) + Carbon dioxide; catalyst: Phosphatidylserine decarboxylase proenzyme, mitochondrial (Pisd)
4. Transport: PE(18:3(6Z,9Z,12Z)/18:3(9Z,12Z,15Z)) [Endoplasmic Reticulum Membrane] => PE(18:3(6Z,9Z,12Z)/18:3(9Z,12Z,15Z)) [Mitochondrial Inner Membrane]
5. Ethanolamine + Adenosine triphosphate => Adenosine diphosphate + Hydrogen Ion + O-Phosphoethanolamine; catalyst: Choline/ethanolamine kinase (Chka); EC 2.7.1.82
6. Cytidine triphosphate + O-Phosphoethanolamine => CDP-Ethanolamine + Pyrophosphate; catalyst: Ethanolamine-phosphate cytidylyltransferase (Pcyt2); EC 2.7.7.14
7. CDP-Ethanolamine + DG(18:3(6Z,9Z,12Z)/18:3(9Z,12Z,15Z)/0:0) => Cytidine monophosphate + PE(18:3(6Z,9Z,12Z)/18:3(9Z,12Z,15Z)); catalyst: Cholinephosphotransferase 1 (Chpt1)

## Linked pathways
Phosphatidylcholine Biosynthesis via PC(18:3(6Z,9Z,12Z)/18:3(9Z,12Z,15Z))

## References
PMID 15057822, PMID 15632090, PMID 22673903, PMID 15489334, PMID 6862014, PMID 2618245